Citric acid cycle in Pseudomonas fragi F1794
Subsystem of AGORA2 Pseudomonas fragi F1794, a genome-scale metabolic model of Pseudomonas fragi F1794, version 2.01. It holds 21 reactions and 18 genes.
Reactions are grouped by the subsystem they have in other AGORA2 strains.

1. aconitase (half-reaction A, Citrate hydro-lyase), EC 4.2.1.3
   Citrate ⇌ cis-Aconitate + H2O  (cytoplasm)
   Genes: CJU80_RS18560 or (CJU80_RS14820 and CJU80_RS18560)

2. aconitase (half-reaction B, Isocitrate hydro-lyase), EC 4.2.1.3
   cis-Aconitate + H2O ⇌ Isocitrate  (cytoplasm)
   Genes: CJU80_RS18560 or (CJU80_RS14820 and CJU80_RS18560)

3. isocitrate dehydrogenase NAD irreversible
   Isocitrate + NAD+ → 2-Oxoglutarate + CO2 + NADH  (cytoplasm)

4. isocitrate dehydrogenase (NADP), EC 1.1.1.42
   Isocitrate + NADP+ ⇌ 2-Oxoglutarate + CO2 + NADPH  (cytoplasm)

5. 2-oxoglutarate dehydrogenase, EC 1.2.4.2
   2-Oxoglutarate + H+ + Thiamine diphosphate → 3-Carboxy-1-hydroxypropyl-ThPP + CO2  (cytoplasm)
   Genes: CJU80_RS16440

6. 3-Carboxy-1-hydroxypropyl-ThPP:lipoamide, EC 1.2.4.2
   3-Carboxy-1-hydroxypropyl-ThPP + lipoamide ⇌ S-Succinyldihydrolipoamide + Thiamine diphosphate  (cytoplasm)
   Genes: CJU80_RS16440

7. Isocitrate lyase, EC 4.1.3.1
   Isocitrate → glyoxylate + Succinate  (cytoplasm)
   Genes: CJU80_RS16610

8. succinate dehydrogenase, EC 1.3.5.2
   FAD + Succinate ⇌ FADH2 + Fumarate  (cytoplasm)
   Genes: CJU80_RS16420 or CJU80_RS16425 or (CJU80_RS16435 and CJU80_RS16430 and unknown gene)

9. fumarate reductase, EC 1.3.99.1
   Fumarate + Menaquinol 8 → Menaquinone 8 + Succinate  (cytoplasm)
   Genes: CJU80_RS16430 or (unknown gene and CJU80_RS16425 and unknown gene and CJU80_RS16420 and unknown genes or (CJU80_RS16430 and CJU80_RS16435)

10. Malate dehydrogenase (menaquinone 8 as acceptor), EC 1.1.5.4
   L-malate + Menaquinone 8 → Menaquinol 8 + Oxaloacetate  (cytoplasm)
   Genes: CJU80_RS04950 or CJU80_RS07395

11. Oxaloacetate synthase, reversible, EC 2.3.3.1, 2.3.3.3, 4.1.3.7
   Citrate + CoA + H+ ⇌ Acetyl-CoA + H2O + Oxaloacetate  (cytoplasm)
   Genes: CJU80_RS16415

12. phosphoenolpyruvate carboxykinase, EC 4.1.1.49
   ATP + Oxaloacetate → ADP + CO2 + Phosphoenolpyruvate  (cytoplasm)
   Genes: CJU80_RS01250

13. succinate dehydrogenase (irreversible), EC 1.3.5.2
   Ubiquinone-8 + Succinate → Fumarate + Ubiquinol-8  (cytoplasm)
   Genes: CJU80_RS16430 or unknown genes and CJU80_RS16420 and unknown genes and CJU80_RS16425) or (CJU80_RS16435 and CJU80_RS16430)

14. fumarate reductase, EC 1.3.99.1
   2-Demethylmenaquinol 8 + Fumarate → 2-Demethylmenaquinone 8 + Succinate  (cytoplasm)
   Genes: CJU80_RS16430 or (CJU80_RS16425 and unknown genes and CJU80_RS16420 and unknown genes or (CJU80_RS16430 and CJU80_RS16435)

15. succinyl-CoA synthetase (ADP-forming), EC 6.2.1.5
   ATP + CoA + Succinate ⇌ ADP + phosphate + Succinyl-CoA  (cytoplasm)
   Genes: CJU80_RS16455 and CJU80_RS16460

16. succinyl-CoA:enzyme N6-(dihydrolipoyl)lysine S-succinyltransferase, irreversible
   dihydrolipoamide + Succinyl-CoA → S-Succinyldihydrolipoamide + CoA  (cytoplasm)
   Genes: CJU80_RS16445

17. fumarate reductase, EC 1.3.99.1
   Fumarate + Ubiquinol-8 → Ubiquinone-8 + Succinate  (cytoplasm)

18. Fumarase, EC 4.2.1.2
   Fumarate + H2O ⇌ L-malate  (cytoplasm)
   Genes: CJU80_RS17765 or CJU80_RS06905 or CJU80_RS15260

19. (S)-Malate:FAD oxidoreductase, irreversible
   FAD + L-malate → FADH2 + Oxaloacetate  (cytoplasm)
   Genes: CJU80_RS07395 or CJU80_RS04950

20. Malate dehydrogenase (ubiquinone 8 as acceptor), EC 1.1.5.4
   L-malate + Ubiquinone-8 → Oxaloacetate + Ubiquinol-8  (cytoplasm)
   Genes: CJU80_RS07395 or CJU80_RS04950

21. succinate dehyrdogenase, EC 1.3.99.1
   FADH2 + Ubiquinone-8 ⇌ FAD + Ubiquinol-8  (cytoplasm)
   Genes: (CJU80_RS16435 and CJU80_RS16430) or CJU80_RS16420 or CJU80_RS16425

Genes: CJU80_RS16440, CJU80_RS18560, CJU80_RS14820, CJU80_RS16430, CJU80_RS16425, CJU80_RS16420, CJU80_RS16435, CJU80_RS17765, CJU80_RS06905, CJU80_RS15260, CJU80_RS16610, CJU80_RS07395, CJU80_RS04950, CJU80_RS16415, CJU80_RS01250, CJU80_RS16455, CJU80_RS16460, CJU80_RS16445